organ_specific_metabolic_network_Heart_Aggregate (cfoguet/cobrafunctions): Transport (part 4 of 9)
Organism: an organism or community that the file does not name
1282 reactions and 375 genes.
The model file names no subsystems; reactions are grouped by the subsystem or pathway that their identifiers have in BiGG, VMH, KEGG or MetaCyc, so a group may be only a fragment of its pathway.

- D-Aspartate [cytosol] <-> D-Aspartate [extracellular space]. "D-Aspartate Transport, Extracellular", no gene assigned.
- D-Aspartate [compartment x] <-> D-Aspartate [cytosol]. "D-Aspartate Transport, Peroxisomal", no gene assigned.
- Guanosine [extracellular space] + Hydrogen Ion [extracellular space] <-> Guanosine [cytosol] + Hydrogen Ion [cytosol]. Guanosine Transport in via Proton Symport Reversible, encoded by 64078.
- Guanosine [extracellular space] <-> Guanosine [cytosol]. Guanosine Faciliated Transport in Cytosol, encoded by 3177 or 2030.
- 5-Aminolevulinic acid [cytosol] + 2 Hydrogen Ion [cytosol] <-> 5-Aminolevulinic acid [extracellular space] + 2 Hydrogen Ion [extracellular space]. "Transport of 5-Amino-4-Oxopentanoate, Proton Symport", no gene assigned.
- 5-Aminolevulinic acid [extracellular space] + Hydrogen Ion [extracellular space] -> 5-Aminolevulinic acid [cytosol] + Hydrogen Ion [cytosol]. 5-Aminolevulinate Transport in via Proton Symport, no gene assigned.
- 5-Aminolevulinic acid [cytosol] <-> 5-Aminolevulinic acid [mitochondrion]. 5-Aminolevulinate Mitochondrial Transport, no gene assigned.
- Adenosine [extracellular space] + Hydrogen Ion [extracellular space] <-> Adenosine [cytosol] + Hydrogen Ion [cytosol]. Adenosine Transport Cnt3, encoded by 64078 or 222962.
- Adenosine [extracellular space] <-> Adenosine [cytosol]. Adenosine Faciliated Transport in Cytosol, encoded by 3177 or 2030.
- Adenosine [compartment l] <-> Adenosine [cytosol]. Adenosine Faciliated Transport from Lysosome, encoded by 55315.
- Adenosine [cytosol] <-> Adenosine [mitochondrion]. Adenosine Faciliated Transport in Mitochondria, encoded by 2030.
- Butyric acid [extracellular space] + Hydrogen Ion [extracellular space] <-> Butyric acid [cytosol] + Hydrogen Ion [cytosol]. "Butyrate Transport via Proton Symport, Reversible", encoded by 6566.
- Butyric acid [extracellular space] <-> Butyric acid [cytosol]. HMR_0155, encoded by 28965 or 2170 or 376497 or 948 or 11000 or 2169 or 2168 or 2173 or 2171 or 10999 or 2172 or 2167 or 646486 or 646480.
- Cytidine [extracellular space] + Hydrogen Ion [extracellular space] <-> Cytidine [cytosol] + Hydrogen Ion [cytosol]. "Cytidine Transport in via Proton Symport, Reversible", encoded by 64078.
- Cytidine [extracellular space] <-> Cytidine [cytosol]. Cytidine Faciliated Transport in Cytosol, encoded by 3177 or 2030.
- Cytidine [cytosol] <-> Cytidine [mitochondrion]. Cytidine Faciliated Transport in Mitochondria, encoded by 2030.
- D-Galactose [extracellular space] + 2 Hydrogen Ion [extracellular space] <-> D-Galactose [cytosol] + 2 Hydrogen Ion [cytosol]. D-Galactose Transport via Proton Symport, encoded by 6523.
- D-Galactose [extracellular space] <-> D-Galactose [cytosol]. Galactose Transport (Uniport), encoded by 29988 or 6513 or 6515 or 6514 or 81031.
- D-Galactose [extracellular space] + Sodium [extracellular space] <-> D-Galactose [cytosol] + Sodium [cytosol]. Galactose Transport via Sodium Symport, encoded by 6524 or 200010 or 125206.
- Hydrogen Ion [extracellular space] + Inosine [extracellular space] <-> Hydrogen Ion [cytosol] + Inosine [cytosol]. "Inosine Transport in via Proton Symport, Reversible", encoded by 64078.
- Hydrogen Ion [extracellular space] + L-Lactic acid [extracellular space] <-> Hydrogen Ion [cytosol] + L-Lactic acid [cytosol]. L-Lactate Reversible Transport via Proton Symport, encoded by 9194 or 23539 or 6566 or 9123 or 682.
- Hydrogen Ion [extracellular space] + Sodium [cytosol] <-> Hydrogen Ion [cytosol] + Sodium [extracellular space]. Sodium Proton Antiporter (H:Na Is 1:1), encoded by 84679 or 23315.
- Hydrogen Ion [extracellular space] + L-Proline [extracellular space] <-> Hydrogen Ion [cytosol] + L-Proline [cytosol]. L-Proline Reversible Transport via Proton Symport, encoded by 153201 or 206358.
- Hydrogen Ion [extracellular space] + Thymidine [extracellular space] <-> Hydrogen Ion [cytosol] + Thymidine [cytosol]. Thymidine Transport in via Proton Symport Reversible, encoded by 64078.
- Hydrogen Ion [extracellular space] + Uridine [extracellular space] <-> Hydrogen Ion [cytosol] + Uridine [cytosol]. Uridine Transport in via Proton Symport Reversible, encoded by 64078.
- Hydrogen Ion [cytosol] + Thiamine [extracellular space] <-> Hydrogen Ion [extracellular space] + Thiamine [cytosol]. Thiamine Transport in via Proton Antiport, encoded by 80704 or 10560.
- L-Glutamic acid [extracellular space] + Hydrogen Ion [extracellular space] + Potassium [cytosol] + 3 Sodium [extracellular space] -> L-Glutamic acid [cytosol] + Hydrogen Ion [cytosol] + Potassium [extracellular space] + 3 Sodium [cytosol]. "Glutamate Transport via Na, H Symport And K Antiport", encoded by 6511 or 6505 or 6507 or 6506 or 6512.
- L-Glutamic acid [cytosol] <-> L-Glutamic acid [endoplasmic reticulum]. Intracellular Transport, no gene assigned.
- L-Glutamic acid [cytosol] + Orotic acid [extracellular space] <-> L-Glutamic acid [extracellular space] + Orotic acid [cytosol]. Orotate-Glutamate Antiport, encoded by 10864.
- L-Glutamic acid [extracellular space] + Sodium [extracellular space] -> L-Glutamic acid [cytosol] + Sodium [cytosol]. Major Facilitator (Mfs) Tcdb:2.A.18.6.3, encoded by 10991.
- Orotic acid [extracellular space] <-> Orotic acid [cytosol]. Postulated Transport Reaction, no gene assigned.
- 2-Ketobutyric acid [extracellular space] + Hydrogen Ion [extracellular space] <-> 2-Ketobutyric acid [cytosol] + Hydrogen Ion [cytosol]. Transport by Monocarboxylate Transporter-2 into Extracellular Space, encoded by 9194.
- (R)-3-Hydroxybutyric acid [extracellular space] + Hydrogen Ion [extracellular space] <-> (R)-3-Hydroxybutyric acid [cytosol] + Hydrogen Ion [cytosol]. (R)-3-Hydroxybutanoate Transport via H+ Symport, no gene assigned.
- Acetoacetic acid [extracellular space] + (R)-3-Hydroxybutyric acid [cytosol] <-> Acetoacetic acid [cytosol] + (R)-3-Hydroxybutyric acid [extracellular space]. Major Facilitator (Mfs) Tcdb:2.A.1.13.1, encoded by 6566.
- Acetoacetic acid [cytosol] + Formic acid [extracellular space] <-> Acetoacetic acid [extracellular space] + Formic acid [cytosol]. Major Facilitator (Mfs) Tcdb:2.A.1.13.1, encoded by 6566.
- Formic acid [mitochondrion] <-> Formic acid [cytosol]. "Transport of Formate, Mitochondrial", no gene assigned.
- Formic acid [cytosol] <-> Formic acid [endoplasmic reticulum]. "Transport of Formate, Endoplasmatic Reticulum", no gene assigned.
- Formic acid [extracellular space] + L-Lactic acid [cytosol] <-> Formic acid [cytosol] + L-Lactic acid [extracellular space]. Major Facilitator (Mfs) Tcdb:2.A.1.13.1, encoded by 6566.
- Oxoglutaric acid [extracellular space] + L-Lactic acid [cytosol] <-> Oxoglutaric acid [cytosol] + L-Lactic acid [extracellular space]. Major Facilitator (Mfs) Tcdb:2.A.1.13.1, encoded by 6566.
- Oxoadipic acid [cytosol] + Oxoglutaric acid [extracellular space] <-> Oxoadipic acid [extracellular space] + Oxoglutaric acid [cytosol]. Transport of 2-Oxoadipate by Alpha-Ketoglutarate Antiport, no gene assigned.
- (R)-3-Hydroxybutyric acid [cytosol] + Pyruvic acid [extracellular space] <-> (R)-3-Hydroxybutyric acid [extracellular space] + Pyruvic acid [cytosol]. Major Facilitator (Mfs) Tcdb:2.A.1.13.1, encoded by 6566.
- 4-Trimethylammoniobutanoic acid [cytosol] + Hydrogen Ion [cytosol] <-> 4-Trimethylammoniobutanoic acid [extracellular space] + Hydrogen Ion [extracellular space]. "Transport of 4- (Trimethylammonio)Butanoate, Proton Symport", no gene assigned.
- L-Alanine [extracellular space] + L-Arginine [cytosol] + Hydrogen Ion [extracellular space] -> L-Alanine [cytosol] + L-Arginine [extracellular space] + Hydrogen Ion [cytosol]. Transport of Alanine by Y+Lat1 Or Y+Lat2 with Symporter of H, encoded by (6520 and 9057) or (9056 and 6520).
- L-Arginine [extracellular space] <-> L-Arginine [cytosol]. L-Arginine Transport via Diffusion, encoded by 6541 or 6542 or 84889.
- L-Arginine [cytosol] + L-Glutamine [extracellular space] + Hydrogen Ion [extracellular space] -> L-Arginine [extracellular space] + L-Glutamine [cytosol] + Hydrogen Ion [cytosol]. Transport of Glutamine by Y+Lat1 Or Y+Lat2 with Symporter of H, encoded by (6520 and 9057) or (9056 and 6520).
- L-Arginine [extracellular space] + Ornithine [cytosol] <-> L-Arginine [cytosol] + Ornithine [extracellular space]. Y+Lat2 Utilized Transport, encoded by 9057.
- L-Arginine [cytosol] + L-Histidine [extracellular space] + Sodium [extracellular space] -> L-Arginine [extracellular space] + L-Histidine [cytosol] + Sodium [cytosol]. Transport of L-Histidine by Y+Lat1 Or Y+Lat2 Transporters, encoded by (6520 and 9057) or (9056 and 6520).
- L-Arginine [extracellular space] + Putrescine [cytosol] -> L-Arginine [cytosol] + Putrescine [extracellular space]. Putrescine Export via Putrescine/Arginine Exchanger, encoded by 6520 and 9056.
- L-Arginine [cytosol] + Hydrogen Ion [extracellular space] + L-Histidine [extracellular space] -> L-Arginine [extracellular space] + Hydrogen Ion [cytosol] + L-Histidine [cytosol]. Transport of Histidine by Y+Lat1 Or Y+Lat2 with Symporter of H, encoded by (6520 and 9057) or (9056 and 6520).
- N1-Acetylspermidine [cytosol] + L-Arginine [extracellular space] -> N1-Acetylspermidine [extracellular space] + L-Arginine [cytosol]. Transport by Y+Lat-2 into Extracellular Space, encoded by 9057 and 6520.
- L-Arginine [cytosol] + Hydrogen Ion [extracellular space] + L-Leucine [extracellular space] -> L-Arginine [extracellular space] + Hydrogen Ion [cytosol] + L-Leucine [cytosol]. Transport of Leucine by Y+Lat1 Or Y+Lat2 with Symporter of H, encoded by (6520 and 9057) or (9056 and 6520).
- gamma-Aminobutyric acid [extracellular space] + Hydrogen Ion [extracellular space] <-> gamma-Aminobutyric acid [cytosol] + Hydrogen Ion [cytosol]. "Transport of 4-Aminobutyrate via Proton Symport, Reversible", encoded by 206358.
- gamma-Aminobutyric acid [extracellular space] + 2 Sodium [extracellular space] <-> gamma-Aminobutyric acid [cytosol] + 2 Sodium [cytosol]. 4-Aminobutyrate Reversible Transport in via Sodium Symport (1:2), encoded by 6529 or 6538 or 6540 or 6539.
- gamma-Aminobutyric acid [cytosol] + Adenosine triphosphate [cytosol] + Water [cytosol] -> gamma-Aminobutyric acid [extracellular space] + ADP [cytosol] + Hydrogen Ion [cytosol] + Phosphate [cytosol]. GABA Secretion via Secretory Vesicle (ATP Driven), encoded by 140679.
- 2-Hydroxybutyric acid [extracellular space] + Hydrogen Ion [extracellular space] <-> 2-Hydroxybutyric acid [cytosol] + Hydrogen Ion [cytosol]. 2-Hydroxybutyrate Symport with Proton, encoded by 9123 or 9194 or 6566.
- L-Leucine [extracellular space] <-> L-Leucine [cytosol]. Transport of L-Leucine via Diffusion, encoded by 8501 or 124935.
- L-Leucine [cytosol] + L-Methionine [extracellular space] -> L-Leucine [extracellular space] + L-Methionine [cytosol]. Methionine/Leucine Exchange (Met In), encoded by 6520 and 8140.
- L-Leucine [extracellular space] + Sodium [extracellular space] -> L-Leucine [cytosol] + Sodium [cytosol]. Transport of L-Leucine via Sodium Symport, encoded by 81539 or 84889 or 6520 or 6542 or 6541 or 11254 or 55089 or (340024 and 57393) or (340024 and 59272).
- L-Leucine [cytosol] + Sodium [extracellular space] + L-Serine [extracellular space] -> L-Leucine [extracellular space] + Sodium [cytosol] + L-Serine [cytosol]. Y+Lat2 Utilized Transport, encoded by 9057.
- L-Leucine [extracellular space] + Sodium [extracellular space] + L-Serine [cytosol] -> L-Leucine [cytosol] + Sodium [cytosol] + L-Serine [extracellular space]. Y+Lat2 Utilized Transport, encoded by 9057.
- L-Leucine [cytosol] + L-Methionine [extracellular space] + Sodium [extracellular space] -> L-Leucine [extracellular space] + L-Methionine [cytosol] + Sodium [cytosol]. Y+Lat2 Utilized Transport, encoded by 9057.
- L-Leucine [extracellular space] + L-Methionine [cytosol] + Sodium [extracellular space] -> L-Leucine [cytosol] + L-Methionine [extracellular space] + Sodium [cytosol]. Y+Lat2 Utilized Transport, encoded by 9057.
- L-Leucine [cytosol] + Sodium [extracellular space] + L-Tryptophan [extracellular space] -> L-Leucine [extracellular space] + Sodium [cytosol] + L-Tryptophan [cytosol]. Y+Lat2 Utilized Transport, encoded by 9057.
- L-Leucine [extracellular space] + Sodium [extracellular space] + L-Tryptophan [cytosol] -> L-Leucine [cytosol] + Sodium [cytosol] + L-Tryptophan [extracellular space]. Y+Lat2 Utilized Transport, encoded by 9057.
- L-Leucine [cytosol] + Sodium [extracellular space] + L-Phenylalanine [extracellular space] -> L-Leucine [extracellular space] + Sodium [cytosol] + L-Phenylalanine [cytosol]. Y+Lat2 Utilized Transport, encoded by 9057.
- L-Leucine [extracellular space] + Sodium [extracellular space] + L-Phenylalanine [cytosol] -> L-Leucine [cytosol] + Sodium [cytosol] + L-Phenylalanine [extracellular space]. Y+Lat2 Utilized Transport, encoded by 9057.
- L-Leucine [cytosol] + Sodium [extracellular space] + L-Tyrosine [extracellular space] -> L-Leucine [extracellular space] + Sodium [cytosol] + L-Tyrosine [cytosol]. Y+Lat2 Utilized Transport, encoded by 9057.
- L-Leucine [extracellular space] + Sodium [extracellular space] + L-Tyrosine [cytosol] -> L-Leucine [cytosol] + Sodium [cytosol] + L-Tyrosine [extracellular space]. Y+Lat2 Utilized Transport, encoded by 9057.
- L-Leucine [cytosol] + Sodium [extracellular space] + L-Proline [extracellular space] -> L-Leucine [extracellular space] + Sodium [cytosol] + L-Proline [cytosol]. Y+Lat2 Utilized Transport, encoded by 9057.
- L-Leucine [extracellular space] + Sodium [extracellular space] + L-Proline [cytosol] -> L-Leucine [cytosol] + Sodium [cytosol] + L-Proline [extracellular space]. Y+Lat2 Utilized Transport, encoded by 9057.
- L-Leucine [cytosol] + Sodium [extracellular space] + L-Valine [extracellular space] -> L-Leucine [extracellular space] + Sodium [cytosol] + L-Valine [cytosol]. Y+Lat2 Utilized Transport, encoded by 9057.
- L-Leucine [extracellular space] + Sodium [extracellular space] + L-Valine [cytosol] -> L-Leucine [cytosol] + Sodium [cytosol] + L-Valine [extracellular space]. Y+Lat2 Utilized Transport, encoded by 9057.
- L-Leucine [cytosol] + Sodium [extracellular space] + L-Threonine [extracellular space] -> L-Leucine [extracellular space] + Sodium [cytosol] + L-Threonine [cytosol]. Y+Lat2 Utilized Transport, encoded by 9057.
- L-Leucine [extracellular space] + Sodium [extracellular space] + L-Threonine [cytosol] -> L-Leucine [cytosol] + Sodium [cytosol] + L-Threonine [extracellular space]. Y+Lat2 Utilized Transport, encoded by 9057.
- L-Homoserine [extracellular space] + L-Leucine [cytosol] + Sodium [extracellular space] -> L-Homoserine [cytosol] + L-Leucine [extracellular space] + Sodium [cytosol]. Y+Lat2 Utilized Transport, encoded by 9057.
- L-Homoserine [cytosol] + Sodium [extracellular space] + L-Serine [extracellular space] -> L-Homoserine [extracellular space] + Sodium [cytosol] + L-Serine [cytosol]. Y+Lat2 Utilized Transport, encoded by 9057.
- L-Homoserine [extracellular space] + Sodium [extracellular space] -> L-Homoserine [cytosol] + Sodium [cytosol]. L-Homoserine via Sodium Symport, encoded by 6541 or 84889 or 6542.
- L-Homoserine [cytosol] + L-Methionine [extracellular space] + Sodium [extracellular space] -> L-Homoserine [extracellular space] + L-Methionine [cytosol] + Sodium [cytosol]. Y+Lat2 Utilized Transport, encoded by 9057.
- L-Homoserine [extracellular space] + Sodium [extracellular space] + L-Serine [cytosol] -> L-Homoserine [cytosol] + Sodium [cytosol] + L-Serine [extracellular space]. Y+Lat2 Utilized Transport, encoded by 9057.
- L-Homoserine [cytosol] + Sodium [extracellular space] + L-Tryptophan [extracellular space] -> L-Homoserine [extracellular space] + Sodium [cytosol] + L-Tryptophan [cytosol]. Y+Lat2 Utilized Transport, encoded by 9057.
- L-Homoserine [extracellular space] + L-Methionine [cytosol] + Sodium [extracellular space] -> L-Homoserine [cytosol] + L-Methionine [extracellular space] + Sodium [cytosol]. Y+Lat2 Utilized Transport, encoded by 9057.
- L-Homoserine [cytosol] + Sodium [extracellular space] + L-Phenylalanine [extracellular space] -> L-Homoserine [extracellular space] + Sodium [cytosol] + L-Phenylalanine [cytosol]. Y+Lat2 Utilized Transport, encoded by 9057.
- L-Homoserine [extracellular space] + Sodium [extracellular space] + L-Tryptophan [cytosol] -> L-Homoserine [cytosol] + Sodium [cytosol] + L-Tryptophan [extracellular space]. Y+Lat2 Utilized Transport, encoded by 9057.
- L-Homoserine [cytosol] + Sodium [extracellular space] + L-Tyrosine [extracellular space] -> L-Homoserine [extracellular space] + Sodium [cytosol] + L-Tyrosine [cytosol]. Y+Lat2 Utilized Transport, encoded by 9057.
- L-Homoserine [extracellular space] + Sodium [extracellular space] + L-Phenylalanine [cytosol] -> L-Homoserine [cytosol] + Sodium [cytosol] + L-Phenylalanine [extracellular space]. Y+Lat2 Utilized Transport, encoded by 9057.
- L-Homoserine [cytosol] + L-Leucine [extracellular space] + Sodium [extracellular space] -> L-Homoserine [extracellular space] + L-Leucine [cytosol] + Sodium [cytosol]. Y+Lat2 Utilized Transport, encoded by 9057.
- L-Homoserine [extracellular space] + Sodium [extracellular space] + L-Tyrosine [cytosol] -> L-Homoserine [cytosol] + Sodium [cytosol] + L-Tyrosine [extracellular space]. Y+Lat2 Utilized Transport, encoded by 9057.
- L-Homoserine [cytosol] + Sodium [extracellular space] + L-Proline [extracellular space] -> L-Homoserine [extracellular space] + Sodium [cytosol] + L-Proline [cytosol]. Y+Lat2 Utilized Transport, encoded by 9057.
- L-Homoserine [extracellular space] + Sodium [extracellular space] + L-Proline [cytosol] -> L-Homoserine [cytosol] + Sodium [cytosol] + L-Proline [extracellular space]. Y+Lat2 Utilized Transport, encoded by 9057.
- L-Homoserine [cytosol] + Sodium [extracellular space] + L-Valine [extracellular space] -> L-Homoserine [extracellular space] + Sodium [cytosol] + L-Valine [cytosol]. Y+Lat2 Utilized Transport, encoded by 9057.
- L-Homoserine [extracellular space] + Sodium [extracellular space] + L-Valine [cytosol] -> L-Homoserine [cytosol] + Sodium [cytosol] + L-Valine [extracellular space]. Y+Lat2 Utilized Transport, encoded by 9057.
- L-Homoserine [cytosol] + Sodium [extracellular space] + L-Threonine [extracellular space] -> L-Homoserine [extracellular space] + Sodium [cytosol] + L-Threonine [cytosol]. Y+Lat2 Utilized Transport, encoded by 9057.
- L-Homoserine [extracellular space] + Sodium [extracellular space] + L-Threonine [cytosol] -> L-Homoserine [cytosol] + Sodium [cytosol] + L-Threonine [extracellular space]. Y+Lat2 Utilized Transport, encoded by 9057.
- L-Homoserine [cytosol] + L-Isoleucine [extracellular space] + Sodium [extracellular space] -> L-Homoserine [extracellular space] + L-Isoleucine [cytosol] + Sodium [cytosol]. Y+Lat2 Utilized Transport, encoded by 9057.
- L-Homoserine [extracellular space] + L-Isoleucine [cytosol] + Sodium [extracellular space] -> L-Homoserine [cytosol] + L-Isoleucine [extracellular space] + Sodium [cytosol]. Y+Lat2 Utilized Transport, encoded by 9057.
- L-Homoserine [cytosol] + L-Lysine [extracellular space] -> L-Homoserine [extracellular space] + L-Lysine [cytosol]. Amino Acid-Polyamine-Organocation (Apc) Tcdb:2.A.3.8.15, encoded by 11136.
- L-Homoserine [extracellular space] + L-Lysine [cytosol] + Sodium [extracellular space] -> L-Homoserine [cytosol] + L-Lysine [extracellular space] + Sodium [cytosol]. Y+Lat2 Utilized Transport, encoded by 9057.
- L-Homoserine [cytosol] + Ornithine [extracellular space] -> L-Homoserine [extracellular space] + Ornithine [cytosol]. Amino Acid-Polyamine-Organocation (Apc) Tcdb:2.A.3.8.15, encoded by 11136.
- L-Homoserine [extracellular space] + Sodium [extracellular space] + Ornithine [cytosol] -> L-Homoserine [cytosol] + Sodium [cytosol] + Ornithine [extracellular space]. Y+Lat2 Utilized Transport, encoded by 9057.
- L-Histidine [extracellular space] + L-Homoserine [cytosol] -> L-Histidine [cytosol] + L-Homoserine [extracellular space]. Amino Acid-Polyamine-Organocation (Apc) Tcdb:2.A.3.8.15, encoded by 11136.
- L-Histidine [cytosol] + Sodium [extracellular space] + L-Serine [extracellular space] -> L-Histidine [extracellular space] + Sodium [cytosol] + L-Serine [cytosol]. Y+Lat2 Utilized Transport, encoded by 9057.
- L-Histidine [extracellular space] + L-Serine [cytosol] -> L-Histidine [cytosol] + L-Serine [extracellular space]. Amino Acid-Polyamine-Organocation (Apc) Tcdb:2.A.3.8.15, encoded by 11136.
- L-Histidine [cytosol] + L-Methionine [extracellular space] + Sodium [extracellular space] -> L-Histidine [extracellular space] + L-Methionine [cytosol] + Sodium [cytosol]. Y+Lat2 Utilized Transport, encoded by 9057.
- L-Histidine [extracellular space] + L-Methionine [cytosol] -> L-Histidine [cytosol] + L-Methionine [extracellular space]. Amino Acid-Polyamine-Organocation (Apc) Tcdb:2.A.3.8.15, encoded by 11136.
- L-Histidine [cytosol] + Sodium [extracellular space] + L-Tryptophan [extracellular space] -> L-Histidine [extracellular space] + Sodium [cytosol] + L-Tryptophan [cytosol]. Y+Lat2 Utilized Transport, encoded by 9057.
- L-Histidine [extracellular space] + L-Tryptophan [cytosol] -> L-Histidine [cytosol] + L-Tryptophan [extracellular space]. Amino Acid-Polyamine-Organocation (Apc) Tcdb:2.A.3.8.15, encoded by 11136.
- L-Histidine [cytosol] + Sodium [extracellular space] + L-Phenylalanine [extracellular space] -> L-Histidine [extracellular space] + Sodium [cytosol] + L-Phenylalanine [cytosol]. Y+Lat2 Utilized Transport, encoded by 9057.
- L-Histidine [extracellular space] + L-Phenylalanine [cytosol] -> L-Histidine [cytosol] + L-Phenylalanine [extracellular space]. Amino Acid-Polyamine-Organocation (Apc) Tcdb:2.A.3.8.15, encoded by 11136.
- L-Histidine [cytosol] + Sodium [extracellular space] + L-Tyrosine [extracellular space] -> L-Histidine [extracellular space] + Sodium [cytosol] + L-Tyrosine [cytosol]. Y+Lat2 Utilized Transport, encoded by 9057.
- L-Histidine [extracellular space] + L-Tyrosine [cytosol] -> L-Histidine [cytosol] + L-Tyrosine [extracellular space]. Amino Acid-Polyamine-Organocation (Apc) Tcdb:2.A.3.8.15, encoded by 11136.
- L-Histidine [cytosol] + L-Leucine [extracellular space] + Sodium [extracellular space] -> L-Histidine [extracellular space] + L-Leucine [cytosol] + Sodium [cytosol]. Y+Lat2 Utilized Transport, encoded by 9057.
- L-Histidine [extracellular space] + L-Leucine [cytosol] -> L-Histidine [cytosol] + L-Leucine [extracellular space]. Amino Acid-Polyamine-Organocation (Apc) Tcdb:2.A.3.8.15, encoded by 11136.
- L-Histidine [cytosol] + Sodium [extracellular space] + L-Proline [extracellular space] -> L-Histidine [extracellular space] + Sodium [cytosol] + L-Proline [cytosol]. Y+Lat2 Utilized Transport, encoded by 9057.
- L-Histidine [extracellular space] + L-Proline [cytosol] -> L-Histidine [cytosol] + L-Proline [extracellular space]. Amino Acid-Polyamine-Organocation (Apc) Tcdb:2.A.3.8.15, encoded by 11136.
- L-Histidine [cytosol] + Sodium [extracellular space] + L-Valine [extracellular space] -> L-Histidine [extracellular space] + Sodium [cytosol] + L-Valine [cytosol]. Y+Lat2 Utilized Transport, encoded by 9057.
- L-Histidine [extracellular space] + L-Valine [cytosol] -> L-Histidine [cytosol] + L-Valine [extracellular space]. Amino Acid-Polyamine-Organocation (Apc) Tcdb:2.A.3.8.15, encoded by 11136.
- L-Histidine [cytosol] + Sodium [extracellular space] + L-Threonine [extracellular space] -> L-Histidine [extracellular space] + Sodium [cytosol] + L-Threonine [cytosol]. Y+Lat2 Utilized Transport, encoded by 9057.
- L-Histidine [extracellular space] + L-Threonine [cytosol] -> L-Histidine [cytosol] + L-Threonine [extracellular space]. Amino Acid-Polyamine-Organocation (Apc) Tcdb:2.A.3.8.15, encoded by 11136.
- L-Histidine [cytosol] + L-Homoserine [extracellular space] + Sodium [extracellular space] -> L-Histidine [extracellular space] + L-Homoserine [cytosol] + Sodium [cytosol]. Y+Lat2 Utilized Transport, encoded by 9057.
- L-Histidine [extracellular space] + L-Isoleucine [cytosol] -> L-Histidine [cytosol] + L-Isoleucine [extracellular space]. Amino Acid-Polyamine-Organocation (Apc) Tcdb:2.A.3.8.15, encoded by 11136.
- L-Histidine [cytosol] + L-Isoleucine [extracellular space] + Sodium [extracellular space] -> L-Histidine [extracellular space] + L-Isoleucine [cytosol] + Sodium [cytosol]. Y+Lat2 Utilized Transport, encoded by 9057.
- L-Isoleucine [cytosol] <-> L-Isoleucine [mitochondrion]. "Transport of Isoleucine, Mitochondrial ", no gene assigned.
- L-Isoleucine [extracellular space] <-> L-Isoleucine [cytosol]. Transport of L-Isoleucine via Diffusion, encoded by 8501 or 124935.
- L-Isoleucine [cytosol] + Sodium [extracellular space] + L-Serine [extracellular space] -> L-Isoleucine [extracellular space] + Sodium [cytosol] + L-Serine [cytosol]. Y+Lat2 Utilized Transport, encoded by 9057.
- L-Isoleucine [extracellular space] + Sodium [extracellular space] + L-Serine [cytosol] -> L-Isoleucine [cytosol] + Sodium [cytosol] + L-Serine [extracellular space]. Y+Lat2 Utilized Transport, encoded by 9057.
- L-Isoleucine [cytosol] + L-Methionine [extracellular space] + Sodium [extracellular space] -> L-Isoleucine [extracellular space] + L-Methionine [cytosol] + Sodium [cytosol]. Y+Lat2 Utilized Transport, encoded by 9057.
- L-Isoleucine [extracellular space] + L-Methionine [cytosol] + Sodium [extracellular space] -> L-Isoleucine [cytosol] + L-Methionine [extracellular space] + Sodium [cytosol]. Y+Lat2 Utilized Transport, encoded by 9057.
- L-Isoleucine [cytosol] + Sodium [extracellular space] + L-Tryptophan [extracellular space] -> L-Isoleucine [extracellular space] + Sodium [cytosol] + L-Tryptophan [cytosol]. Y+Lat2 Utilized Transport, encoded by 9057.
- L-Isoleucine [extracellular space] + Sodium [extracellular space] + L-Tryptophan [cytosol] -> L-Isoleucine [cytosol] + Sodium [cytosol] + L-Tryptophan [extracellular space]. Y+Lat2 Utilized Transport, encoded by 9057.
- L-Isoleucine [cytosol] + Sodium [extracellular space] + L-Phenylalanine [extracellular space] -> L-Isoleucine [extracellular space] + Sodium [cytosol] + L-Phenylalanine [cytosol]. Y+Lat2 Utilized Transport, encoded by 9057.
- L-Isoleucine [extracellular space] + Sodium [extracellular space] + L-Phenylalanine [cytosol] -> L-Isoleucine [cytosol] + Sodium [cytosol] + L-Phenylalanine [extracellular space]. Y+Lat2 Utilized Transport, encoded by 9057.
- L-Isoleucine [cytosol] + Sodium [extracellular space] + L-Tyrosine [extracellular space] -> L-Isoleucine [extracellular space] + Sodium [cytosol] + L-Tyrosine [cytosol]. Y+Lat2 Utilized Transport, encoded by 9057.
- L-Isoleucine [extracellular space] + Sodium [extracellular space] + L-Tyrosine [cytosol] -> L-Isoleucine [cytosol] + Sodium [cytosol] + L-Tyrosine [extracellular space]. Y+Lat2 Utilized Transport, encoded by 9057.
- L-Isoleucine [cytosol] + L-Leucine [extracellular space] + Sodium [extracellular space] -> L-Isoleucine [extracellular space] + L-Leucine [cytosol] + Sodium [cytosol]. Y+Lat2 Utilized Transport, encoded by 9057.
- L-Isoleucine [extracellular space] + L-Leucine [cytosol] + Sodium [extracellular space] -> L-Isoleucine [cytosol] + L-Leucine [extracellular space] + Sodium [cytosol]. Y+Lat2 Utilized Transport, encoded by 9057.
- L-Isoleucine [cytosol] + Sodium [extracellular space] + L-Proline [extracellular space] -> L-Isoleucine [extracellular space] + Sodium [cytosol] + L-Proline [cytosol]. Y+Lat2 Utilized Transport, encoded by 9057.
- L-Isoleucine [extracellular space] + Sodium [extracellular space] + L-Proline [cytosol] -> L-Isoleucine [cytosol] + Sodium [cytosol] + L-Proline [extracellular space]. Y+Lat2 Utilized Transport, encoded by 9057.
- L-Isoleucine [cytosol] + Sodium [extracellular space] + L-Valine [extracellular space] -> L-Isoleucine [extracellular space] + Sodium [cytosol] + L-Valine [cytosol]. Y+Lat2 Utilized Transport, encoded by 9057.
- L-Isoleucine [extracellular space] + Sodium [extracellular space] + L-Valine [cytosol] -> L-Isoleucine [cytosol] + Sodium [cytosol] + L-Valine [extracellular space]. Y+Lat2 Utilized Transport, encoded by 9057.
- L-Isoleucine [cytosol] + Sodium [extracellular space] + L-Threonine [extracellular space] -> L-Isoleucine [extracellular space] + Sodium [cytosol] + L-Threonine [cytosol]. Y+Lat2 Utilized Transport, encoded by 9057.
- L-Isoleucine [extracellular space] + Sodium [extracellular space] + L-Threonine [cytosol] -> L-Isoleucine [cytosol] + Sodium [cytosol] + L-Threonine [extracellular space]. Y+Lat2 Utilized Transport, encoded by 9057.
- L-Isoleucine [cytosol] + L-Lysine [extracellular space] -> L-Isoleucine [extracellular space] + L-Lysine [cytosol]. Amino Acid-Polyamine-Organocation (Apc) Tcdb:2.A.3.8.15, encoded by 11136.
- L-Isoleucine [extracellular space] + L-Lysine [cytosol] + Sodium [extracellular space] -> L-Isoleucine [cytosol] + L-Lysine [extracellular space] + Sodium [cytosol]. Y+Lat2 Utilized Transport, encoded by 9057.
- L-Isoleucine [cytosol] + Ornithine [extracellular space] -> L-Isoleucine [extracellular space] + Ornithine [cytosol]. Amino Acid-Polyamine-Organocation (Apc) Tcdb:2.A.3.8.15, encoded by 11136.
- L-Isoleucine [extracellular space] + Sodium [extracellular space] + Ornithine [cytosol] -> L-Isoleucine [cytosol] + Sodium [cytosol] + Ornithine [extracellular space]. Y+Lat2 Utilized Transport, encoded by 9057.
- Ornithine [extracellular space] -> Ornithine [cytosol]. Ornithine Transport via Diffusion (Extracellular to Cytosol), encoded by 6542 or 6541 or 84889.
- L-Lysine [extracellular space] + Ornithine [cytosol] <-> L-Lysine [cytosol] + Ornithine [extracellular space]. Y+Lat2 Utilized Transport, encoded by 9057.
- L-Lysine [cytosol] + Sodium [extracellular space] + L-Serine [extracellular space] -> L-Lysine [extracellular space] + Sodium [cytosol] + L-Serine [cytosol]. Serine/Lysine Na-Dependent Exchange (Ser In), encoded by 9056 and 6519.
- L-Lysine [extracellular space] -> L-Lysine [cytosol]. Transport of L-Lysine via Diffusion, encoded by 6541 or 6542 or 55089 or 84889.
- L-Lysine [cytosol] + L-Methionine [extracellular space] + Sodium [extracellular space] -> L-Lysine [extracellular space] + L-Methionine [cytosol] + Sodium [cytosol]. Y+Lat2 Utilized Transport, encoded by 9057.
- L-Lysine [extracellular space] + L-Serine [cytosol] -> L-Lysine [cytosol] + L-Serine [extracellular space]. Amino Acid-Polyamine-Organocation (Apc) Tcdb:2.A.3.8.15, encoded by 11136.
- L-Lysine [cytosol] + Sodium [extracellular space] + L-Tryptophan [extracellular space] -> L-Lysine [extracellular space] + Sodium [cytosol] + L-Tryptophan [cytosol]. Y+Lat2 Utilized Transport, encoded by 9057.
- L-Lysine [extracellular space] + L-Methionine [cytosol] -> L-Lysine [cytosol] + L-Methionine [extracellular space]. Amino Acid-Polyamine-Organocation (Apc) Tcdb:2.A.3.8.15, encoded by 11136.
- L-Lysine [cytosol] + Sodium [extracellular space] + L-Phenylalanine [extracellular space] -> L-Lysine [extracellular space] + Sodium [cytosol] + L-Phenylalanine [cytosol]. Y+Lat2 Utilized Transport, encoded by 9057.
- L-Lysine [extracellular space] + L-Tryptophan [cytosol] -> L-Lysine [cytosol] + L-Tryptophan [extracellular space]. Amino Acid-Polyamine-Organocation (Apc) Tcdb:2.A.3.8.15, encoded by 11136.
- L-Lysine [cytosol] + Sodium [extracellular space] + L-Tyrosine [extracellular space] -> L-Lysine [extracellular space] + Sodium [cytosol] + L-Tyrosine [cytosol]. Y+Lat2 Utilized Transport, encoded by 9057.
- L-Lysine [extracellular space] + L-Phenylalanine [cytosol] -> L-Lysine [cytosol] + L-Phenylalanine [extracellular space]. Amino Acid-Polyamine-Organocation (Apc) Tcdb:2.A.3.8.15, encoded by 11136.
- L-Leucine [extracellular space] + L-Lysine [cytosol] + Sodium [extracellular space] -> L-Leucine [cytosol] + L-Lysine [extracellular space] + Sodium [cytosol]. Y+Lat2 Utilized Transport, encoded by 9057.
- L-Leucine [cytosol] + L-Lysine [extracellular space] -> L-Leucine [extracellular space] + L-Lysine [cytosol]. Amino Acid-Polyamine-Organocation (Apc) Tcdb:2.A.3.8.15, encoded by 11136.
- L-Leucine [extracellular space] + Sodium [extracellular space] + Ornithine [cytosol] -> L-Leucine [cytosol] + Sodium [cytosol] + Ornithine [extracellular space]. Y+Lat2 Utilized Transport, encoded by 9057.
- L-Dopa [extracellular space] + L-Leucine [cytosol] -> L-Dopa [cytosol] + L-Leucine [extracellular space]. "Transport of 3, 4-Dihydroxy-L-Phenylalanine by Lat1 in Association with 4F2Hc, Across the Apical Surface of the Membranes", encoded by 8140 and 6520.
- L-Dopa [extracellular space] <-> L-Dopa [cytosol]. "3, 4-Dihydroxy-L-Phenylalanine Transport", encoded by 117247.
- L-Kynurenine [extracellular space] + L-Leucine [cytosol] <-> L-Kynurenine [cytosol] + L-Leucine [extracellular space]. Transport of L-Kynurenine, encoded by 8501.
- L-Kynurenine [extracellular space] <-> L-Kynurenine [cytosol]. Transport of L-Kynurenine, encoded by 8501 or 124935.
- L-Kynurenine [extracellular space] + L-Phenylalanine [cytosol] <-> L-Kynurenine [cytosol] + L-Phenylalanine [extracellular space]. Transport of L-Kynurenine, encoded by 23428.
- Sodium [extracellular space] + L-Phenylalanine [extracellular space] -> Sodium [cytosol] + L-Phenylalanine [cytosol]. Transport of L-Phenylalanine via Sodium Symport, encoded by 54407 or 84889 or 11254 or 6542 or 81539 or 6541 or 55089 or (340024 and (57393 or 59272)).
- L-Phenylalanine [extracellular space] <-> L-Phenylalanine [cytosol]. Transport of L-Phenylalanine via Diffusion, encoded by 117247 or 124935 or 8501.
- Sodium [extracellular space] + L-Phenylalanine [cytosol] + L-Serine [extracellular space] -> Sodium [cytosol] + L-Phenylalanine [extracellular space] + L-Serine [cytosol]. Y+Lat2 Utilized Transport, encoded by 9057.
- Sodium [extracellular space] + L-Phenylalanine [extracellular space] + L-Serine [cytosol] -> Sodium [cytosol] + L-Phenylalanine [cytosol] + L-Serine [extracellular space]. Y+Lat2 Utilized Transport, encoded by 9057.
- L-Methionine [extracellular space] + Sodium [extracellular space] + L-Phenylalanine [cytosol] -> L-Methionine [cytosol] + Sodium [cytosol] + L-Phenylalanine [extracellular space]. Y+Lat2 Utilized Transport, encoded by 9057.
- L-Methionine [extracellular space] <-> L-Methionine [cytosol]. L-Methionine Transport via Diffusion (Extracellular to Cytosol), encoded by 8501 or 124935.
- L-Methionine [cytosol] + Sodium [extracellular space] + L-Serine [extracellular space] -> L-Methionine [extracellular space] + Sodium [cytosol] + L-Serine [cytosol]. Y+Lat2 Utilized Transport, encoded by 9057.
- L-Methionine [extracellular space] + Sodium [extracellular space] -> L-Methionine [cytosol] + Sodium [cytosol]. L-Methionine Transport in via Sodium Symport, encoded by 81539 or 11254 or 54407 or 6584 or (340024 and 57393) or (340024 and 59272).
- L-Methionine [cytosol] + Sodium [extracellular space] + L-Tryptophan [extracellular space] -> L-Methionine [extracellular space] + Sodium [cytosol] + L-Tryptophan [cytosol]. Y+Lat2 Utilized Transport, encoded by 9057.
- L-Methionine [extracellular space] + Sodium [extracellular space] + L-Serine [cytosol] -> L-Methionine [cytosol] + Sodium [cytosol] + L-Serine [extracellular space]. Y+Lat2 Utilized Transport, encoded by 9057.
- L-Methionine [cytosol] + Sodium [extracellular space] + L-Phenylalanine [extracellular space] -> L-Methionine [extracellular space] + Sodium [cytosol] + L-Phenylalanine [cytosol]. Y+Lat2 Utilized Transport, encoded by 9057.
- L-Methionine [extracellular space] + Sodium [extracellular space] + L-Tryptophan [cytosol] -> L-Methionine [cytosol] + Sodium [cytosol] + L-Tryptophan [extracellular space]. Y+Lat2 Utilized Transport, encoded by 9057.
- L-Methionine [cytosol] + Sodium [extracellular space] + L-Tyrosine [extracellular space] -> L-Methionine [extracellular space] + Sodium [cytosol] + L-Tyrosine [cytosol]. Y+Lat2 Utilized Transport, encoded by 9057.
- L-Methionine [extracellular space] + Sodium [extracellular space] + L-Tyrosine [cytosol] -> L-Methionine [cytosol] + Sodium [cytosol] + L-Tyrosine [extracellular space]. Y+Lat2 Utilized Transport, encoded by 9057.
- L-Methionine [cytosol] + Sodium [extracellular space] + L-Proline [extracellular space] -> L-Methionine [extracellular space] + Sodium [cytosol] + L-Proline [cytosol]. Y+Lat2 Utilized Transport, encoded by 9057.
- L-Methionine [extracellular space] + Sodium [extracellular space] + L-Proline [cytosol] -> L-Methionine [cytosol] + Sodium [cytosol] + L-Proline [extracellular space]. Y+Lat2 Utilized Transport, encoded by 9057.